AGORA2 Parabacteroides distasonis CL03T12C09: Cell wall biosynthesis
Organism: Parabacteroides distasonis CL03T12C09
44 reactions and 46 genes.
Reactions are grouped by the subsystem they have in other AGORA2 strains.

1. R07384
   CMP + 2 H+ + Plasmenylethanolamine <-> 1-Alkenyl-2-acylglycerol + CDP-ethanolamine(1-)  (cytoplasm)
   Genes: HMPREF1075_RS19240 or mraY
   MetaNetX MNXR17268

2. Ethanolamine ammonia-lyase, EC 4.3.1.7
   Ethanolamine -> Acetaldehyde + Ammonium  (cytoplasm)
   Genes: HMPREF1075_RS13145 or WP_005858936.1
   Rhea 15316; KEGG R00749; MetaNetX MNXR97968

3. Ethanolamine phosphorylase, EC 4.99.1.-
   Ethanolamine + phosphate -> (2-Aminoethyl)phosphonate + Hydrogen peroxide  (cytoplasm)
   Genes: HMPREF1075_RS14960 or HMPREF1075_RS07865
   MetaNetX MNXR15609

4. glucosamine-1-phosphate N-acetyltransferase, EC 2.3.1.157
   Acetyl-CoA + D-Glucosamine 1-phosphate -> N-Acetyl-D-glucosamine 1-phosphate + CoA + H+  (cytoplasm)
   Genes: 999416.3.1389_5_4.peg
   MetaNetX MNXR2417

5. glutamine synthetase (uaaAgld), EC 6.3.1.2
   ATP + Ammonium + Undecaprenyl-diphospho-N-acetylmuramoyl-(N-acetylglucosamine)-L-alanyl-D-glutamyl-L-lysyl-D-alanyl-D-alanine -> ADP + H+ + phosphate + Undecaprenyl-diphospho-N-acetylmuramoyl-(N-acetylglucosamine)-L-alanyl-D-glutaminyl-L-lysyl-D-alanyl-D-alanine  (cytoplasm)
   Genes: HMPREF1075_RS11760
   MetaNetX MNXR83019

6. phosphoglucosamine mutase, EC 5.4.2.10
   D-Glucosamine 1-phosphate <-> D-Glucosamine 6-phosphate  (cytoplasm)
   Genes: 999416.3.2280_3.peg
   MetaNetX MNXR4183

7. Polyglycerol-phosphate alpha-glucosyltransferase
   Prenol-45n teichoic acid + 45 UDPglucose <-> 45 H+ + Prenol-45n teichoic acid-glucose substituted + 45 UDP  (cytoplasm)
   Genes: HMPREF1075_RS17680 or HMPREF1075_RS03455 or HMPREF1075_RS04935 or HMPREF1075_RS06450
   MetaNetX MNXR80491

8. DTDP-4-Dehydrorhamnose 3, 5-Epimerase, EC 5.1.3.13
   dTDP-4-dehydro-6-deoxy-alpha-D-glucose(2-) -> dTDP-4-dehydro-6-deoxy-L-mannose(2-)  (cytoplasm)
   Genes: WP_005856288.1 or WP_005854973.1 or HMPREF1075_RS06155 or HMPREF1075_RS03005
   MetaNetX MNXR74752

9. Myristoyl-lipoteichoic acid synthesis n=24 linked glucose substituted
   Myristoyllipoteichoic acid (n=24), linked, unsubstituted + 24 UDPglucose <-> 24 H+ + Myristoyllipoteichoic acid (n=24), linked, glucose substituted + 24 UDP  (cytoplasm)
   Genes: HMPREF1075_RS04935 or HMPREF1075_RS06450 or HMPREF1075_RS17680 or HMPREF1075_RS03455
   MetaNetX MNXR80535

10. Palmitoyl-lipoteichoic acid synthesis n=24 linked glucose substituted
   Palmitoyllipoteichoic acid (n=24), linked, unsubstituted + 24 UDPglucose <-> 24 H+ + Palmitoyllipoteichoic acid (n=24), linked, glucose substituted + 24 UDP  (cytoplasm)
   Genes: HMPREF1075_RS17680 or HMPREF1075_RS03455 or HMPREF1075_RS06450 or HMPREF1075_RS04935
   MetaNetX MNXR80534

11. Stearoyl-lipoteichoic acsd synthesis n=24 linked glucose substituted
   Stearoyllipoteichoic acid (n=24), linked, unsubstituted + 24 UDPglucose <-> 24 H+ + Stearoyllipoteichoic acid (n=24), linked, glucose substituted + 24 UDP  (cytoplasm)
   Genes: HMPREF1075_RS04935 or HMPREF1075_RS06450 or HMPREF1075_RS03455 or HMPREF1075_RS17680
   MetaNetX MNXR80536

12. Anteisopentadecanoyl-lipoteichoic acid synthesis n=24 linked glucose substituted
   Anteisopentadecanoyllipoteichoic acid (n=24), linked, unsubstituted + 24 UDPglucose <-> Anteisopentadecanoyllipoteichoic acid (n=24), linked, glucose substituted + 24 H+ + 24 UDP  (cytoplasm)
   Genes: HMPREF1075_RS04935 or HMPREF1075_RS06450 or HMPREF1075_RS17680 or HMPREF1075_RS03455
   MetaNetX MNXR80541

13. Anteisoheptadecanoyl-lipoteichoic acid synthesis n=24 linked glucose substituted
   Anteisoheptadecanoyllipoteichoic acid (n=24), linked, unsubstituted + 24 UDPglucose <-> Anteisoheptadecanoyllipoteichoic acid (n=24), linked, glucose substituted + 24 H+ + 24 UDP  (cytoplasm)
   Genes: HMPREF1075_RS04935 or HMPREF1075_RS06450 or HMPREF1075_RS17680 or HMPREF1075_RS03455
   MetaNetX MNXR80538

14. Isotetradecanoyl-lipoteichoic acid synthesis n=24 linked glucose substituted
   Isotetradecanoyllipoteichoic acid (n=24), linked, unsubstituted + 24 UDPglucose <-> 24 H+ + Isotetradecanoyllipoteichoic acid (n=24), linked, glucose substituted + 24 UDP  (cytoplasm)
   Genes: HMPREF1075_RS17680 or HMPREF1075_RS03455 or HMPREF1075_RS04935 or HMPREF1075_RS06450
   MetaNetX MNXR80539

15. Isopentadecanoyl-lipoteichoic acid synthesis n=24 linked glucose substituted
   Isopentadecanoyllipoteichoic acid (n=24), linked, unsubstituted + 24 UDPglucose <-> 24 H+ + Isopentadecanoyllipoteichoic acid (n=24), linked, glucose substituted + 24 UDP  (cytoplasm)
   Genes: HMPREF1075_RS03455 or HMPREF1075_RS17680 or HMPREF1075_RS04935 or HMPREF1075_RS06450
   MetaNetX MNXR80540

16. Isohexadecanoyl-lipoteichoic acid synthesis n=24 linked glucose substituted
   Isohexadecanoyllipoteichoic acid (n=24), linked, unsubstituted + 24 UDPglucose <-> 24 H+ + Isohexadecanoyllipoteichoic acid (n=24), linked, glucose substituted + 24 UDP  (cytoplasm)
   Genes: HMPREF1075_RS17680 or HMPREF1075_RS03455 or HMPREF1075_RS06450 or HMPREF1075_RS04935
   MetaNetX MNXR80542

17. Isoheptadecanoyl-lipoteichoic acid synthesis n=24 linked glucose substituted
   Isoheptadecanoyllipoteichoic acid (n=24), linked, unsubstituted + 24 UDPglucose <-> 24 H+ + Isoheptadecanoyllipoteichoic acid (n=24), linked, glucose substituted + 24 UDP  (cytoplasm)
   Genes: HMPREF1075_RS17680 or HMPREF1075_RS03455 or HMPREF1075_RS06450 or HMPREF1075_RS04935
   MetaNetX MNXR80537

18. myristoyl-lipoteichoic acid synthesis (n=24), linked, N-acetylglucosamine substituted, EC 2.7.8.-
   Myristoyllipoteichoic acid (n=24), linked, unsubstituted + 24 UDP-N-acetyl-alpha-D-glucosamine(2-) <-> 24 H+ + Myristoyllipoteichoic acid (n=24), linked, N-acetyl-D-glucosamine + 24 UDP  (cytoplasm)
   Genes: HMPREF1075_RS03375 or HMPREF1075_RS06090 or HMPREF1075_RS10230 or HMPREF1075_RS20560
   MetaNetX MNXR67455

19. palmitoyl-lipoteichoic acid synthesis (n=24), linked, N-acetylglucosamine substituted, EC 2.7.8.-
   Palmitoyllipoteichoic acid (n=24), linked, unsubstituted + 24 UDP-N-acetyl-alpha-D-glucosamine(2-) <-> 24 H+ + Palmitoyllipoteichoic acid (n=24), linked, N-acetyl-D-glucosamine + 24 UDP  (cytoplasm)
   Genes: HMPREF1075_RS20560 or HMPREF1075_RS10230 or HMPREF1075_RS06090 or HMPREF1075_RS03375
   MetaNetX MNXR67454

20. stearoyl-lipoteichoic acid synthesis (n=24), linked, N-acetylglucosamine substituted, EC 2.7.8.-
   Stearoyllipoteichoic acid (n=24), linked, unsubstituted + 24 UDP-N-acetyl-alpha-D-glucosamine(2-) <-> 24 H+ + Stearoyllipoteichoic acid (n=24), linked, N-acetyl-D-glucosamine + 24 UDP  (cytoplasm)
   Genes: HMPREF1075_RS10230 or HMPREF1075_RS20560 or HMPREF1075_RS03375 or HMPREF1075_RS06090
   MetaNetX MNXR67456

21. anteisopentadecanoyl-lipoteichoic acid synthesis (n=24), linked, N-acetylglucosamine substituted, EC 2.7.8.-
   Anteisopentadecanoyllipoteichoic acid (n=24), linked, unsubstituted + 24 UDP-N-acetyl-alpha-D-glucosamine(2-) <-> Anteisopentadecanoyllipoteichoic acid (n=24), linked, N-acetyl-D-glucosamine + 24 H+ + 24 UDP  (cytoplasm)
   Genes: HMPREF1075_RS03375 or HMPREF1075_RS06090 or HMPREF1075_RS10230 or HMPREF1075_RS20560
   MetaNetX MNXR67461

22. anteisoheptadecanoyl-lipoteichoic acid synthesis (n=24), linked, N-acetylglucosamine substituted, EC 2.7.8.-
   Anteisoheptadecanoyllipoteichoic acid (n=24), linked, unsubstituted + 24 UDP-N-acetyl-alpha-D-glucosamine(2-) <-> Anteisoheptadecanoyllipoteichoic acid (n=24), linked, N-acetyl-D-glucosamine + 24 H+ + 24 UDP  (cytoplasm)
   Genes: HMPREF1075_RS06090 or HMPREF1075_RS03375 or HMPREF1075_RS20560 or HMPREF1075_RS10230
   MetaNetX MNXR67458

23. isotetradecanoyl-lipoteichoic acid synthesis (n=24), linked, N-acetylglucosamine substituted, EC 2.7.8.-
   Isotetradecanoyllipoteichoic acid (n=24), linked, unsubstituted + 24 UDP-N-acetyl-alpha-D-glucosamine(2-) <-> 24 H+ + Isotetradecanoyllipoteichoic acid (n=24), linked, N-acetyl-D-glucosamine + 24 UDP  (cytoplasm)
   Genes: HMPREF1075_RS06090 or HMPREF1075_RS03375 or HMPREF1075_RS20560 or HMPREF1075_RS10230
   MetaNetX MNXR67459

24. isopentadecanoyl-lipoteichoic acid synthesis (n=24), linked, N-acetylglucosamine substituted, EC 2.7.8.-
   Isopentadecanoyllipoteichoic acid (n=24), linked, unsubstituted + 24 UDP-N-acetyl-alpha-D-glucosamine(2-) <-> 24 H+ + Isopentadecanoyllipoteichoic acid (n=24), linked, N-acetyl-D-glucosamine + 24 UDP  (cytoplasm)
   Genes: HMPREF1075_RS20560 or HMPREF1075_RS10230 or HMPREF1075_RS06090 or HMPREF1075_RS03375
   MetaNetX MNXR67460

25. isohexadecanoyl-lipoteichoic acid synthesis (n=24), linked, N-acetylglucosamine substituted, EC 2.7.8.-
   Isohexadecanoyllipoteichoic acid (n=24), linked, unsubstituted + 24 UDP-N-acetyl-alpha-D-glucosamine(2-) <-> 24 H+ + Isohexadecanoyllipoteichoic acid (n=24), linked, N-acetyl-D-glucosamine + 24 UDP  (cytoplasm)
   Genes: HMPREF1075_RS06090 or HMPREF1075_RS03375 or HMPREF1075_RS20560 or HMPREF1075_RS10230
   MetaNetX MNXR67462

26. isoheptadecanoyl-lipoteichoic acid synthesis (n=24), linked, N-acetylglucosamine substituted, EC 2.7.8.-
   Isoheptadecanoyllipoteichoic acid (n=24), linked, unsubstituted + 24 UDP-N-acetyl-alpha-D-glucosamine(2-) <-> 24 H+ + Isoheptadecanoyllipoteichoic acid (n=24), linked, N-acetyl-D-glucosamine + 24 UDP  (cytoplasm)
   Genes: HMPREF1075_RS10230 or HMPREF1075_RS20560 or HMPREF1075_RS03375 or HMPREF1075_RS06090
   MetaNetX MNXR67457

27. teichuronic acid n=45 unlinked GalNAc-GlcA repeated
   45 UDP-N-acetyl-D-galactosamine(2-) + 45 UDP-D-glucuronate <-> 45 H+ + teichuronic acid (GlcA + GalNac, 45 repeating unit) + 45 UDP + 45 UMP  (cytoplasm)
   Genes: unknown genes and (HMPREF1075_RS12595 or HMPREF1075_RS08720 or HMPREF1075_RS10115 or HMPREF1075_RS20625 or HMPREF1075_RS06485) and unknown gene
   MetaNetX MNXR67395

28. UDP-N-acetylenolpyruvoylglucosamine reductase, EC 1.1.1.158
   H+ + NADPH + UDP-N-acetyl-3-O-(1-carboxyvinyl)-D-glucosamine -> NADP+ + UDP-N-acetylmuramate  (cytoplasm)
   Genes: WP_005856839.1 or HMPREF1075_RS12620 or HMPREF1075_RS07480
   MetaNetX MNXR55988

29. UDP-N-acetylmuramoyl-L-alanine synthetase, EC 6.3.2.8
   L-alanine + ATP + UDP-N-acetylmuramate -> ADP + H+ + phosphate + UDP-N-acetylmuramoyl-L-alanine  (cytoplasm)
   Genes: FQN59_RS05130 or HMPREF1075_RS19260 or WP_005854764.1
   MetaNetX MNXR55986

30. UDP-N-acetylmuramoyl-L-alanyl-D-glutamate synthetase, EC 6.3.2.9
   ATP + D-Glutamate + UDP-N-acetylmuramoyl-L-alanine -> ADP + H+ + phosphate + UDP-N-acetylmuramoyl-L-alanyl-D-glutamate  (cytoplasm)
   Genes: WP_011966869.1 or HMPREF1075_RS19245
   MetaNetX MNXR5205

31. UDP-N-acetylmuramoyl-L-alanyl-D-glutamate:L-lysine ligase
   ATP + L-lysine + UDP-N-acetylmuramoyl-L-alanyl-D-glutamate <-> ADP + H+ + phosphate + UDP-N-acetylmuramoyl-L-alanyl-alpha-D-glutamyl-L-lysine  (cytoplasm)
   Genes: WP_022192887.1 or HMPREF1075_RS19840

32. UDP-N-acetylmuramoyl-L-alanyl-D-glutamyl-meso-2,6-diaminopimelate synthetase, EC 6.3.2.13
   meso-2,6-Diaminoheptanedioate + ATP + UDP-N-acetylmuramoyl-L-alanyl-D-glutamate -> ADP + H+ + phosphate + UDP-N-acetylmuramoyl-L-alanyl-D-gamma-glutamyl-meso-2,6-diaminopimelate  (cytoplasm)
   Genes: HMPREF1075_RS19235
   MetaNetX MNXR5186

33. UDP-N-acetylmuramoyl-L-alanyl-D-glutamyl-meso-2,6-diaminopimeloyl-D-alanyl-D-alanine synthetase, EC 6.3.2.15
   D-Alanyl-D-alanine + ATP + UDP-N-acetylmuramoyl-L-alanyl-D-gamma-glutamyl-meso-2,6-diaminopimelate -> ADP + H+ + phosphate + UDP-N-acetylmuramoyl-L-alanyl-D-glutamyl-meso-2,6-diaminopimeloyl-D-alanyl-D-alanine  (cytoplasm)
   MetaNetX MNXR5251

34. phospho-N-acetylmuramoyl-pentapeptide-transferase (meso-2,6-diaminopimelate), EC 2.7.8.13
   Undecaprenyl phosphate + UDP-N-acetylmuramoyl-L-alanyl-D-glutamyl-meso-2,6-diaminopimeloyl-D-alanyl-D-alanine -> Undecaprenyl-diphospho-N-acetylmuramoyl-L-alanyl-D-glutamyl-meso-2,6-diaminopimeloyl-D-alanyl-D-alanine + UMP  (cytoplasm)
   Genes: HMPREF1075_RS19240 or mraY
   MetaNetX MNXR4101

35. UDP-N-acetylglucosamine-N-acetylmuramyl-(pentapeptide)pyrophosphoryl-undecaprenol N-acetylglucosamine transferase, EC 2.4.1.227
   UDP-N-acetyl-alpha-D-glucosamine(2-) + Undecaprenyl-diphospho-N-acetylmuramoyl-L-alanyl-D-glutamyl-meso-2,6-diaminopimeloyl-D-alanyl-D-alanine -> H+ + Undecaprenyl-diphospho-N-acetylmuramoyl-(N-acetylglucosamine)-L-ala-D-glu-meso-2,6-diaminopimeloyl-D-ala-D-ala + UDP  (cytoplasm)
   Genes: WP_005861373.1 or HMPREF1075_RS19255
   MetaNetX MNXR55985

36. glutamine synthetase (uaagmda), EC 6.3.1.2
   ATP + Ammonium + Undecaprenyl-diphospho-N-acetylmuramoyl-(N-acetylglucosamine)-L-ala-D-glu-meso-2,6-diaminopimeloyl-D-ala-D-ala -> ADP + H+ + phosphate + Undecaprenyl-diphospho-N-acetylmuramoyl-(N-acetylglucosamine)-L-alanyl-D-glutaminyl-meso-2,6-diaminopimeloyl-D-alanyl-D-alanine  (cytoplasm)
   Genes: HMPREF1075_RS11760
   MetaNetX MNXR83021

37. Peptidoglycan subunit synthesis
   Peptidoglycan polymer (n-1 subunits) + H+ + Undecaprenyl-diphospho-N-acetylmuramoyl-(N-acetylglucosamine)-L-ala-D-glu-meso-2,6-diaminopimeloyl-D-ala-D-ala -> Peptidoglycan polymer (n subunits) + CO2 + Undecaprenyl diphosphate  (cytoplasm)
   Genes: HMPREF1075_RS07935 or HMPREF1075_RS08570
   MetaNetX MNXR67415

38. undecaprenyl-diphosphatase, EC 3.6.1.27
   H2O + Undecaprenyl diphosphate -> H+ + phosphate + Undecaprenyl phosphate  (cytoplasm)
   Genes: WP_005853909.1 or HMPREF1075_RS00205
   MetaNetX MNXR55989

39. UDP-N-acetylglucosamine:undecaprenylphosphate N-acetylglucosamine -1-phosphate transferase, EC 2.7.8.33
   UDP-N-acetyl-alpha-D-glucosamine(2-) + Undecaprenyl phosphate -> UMP + Undecaprenyl diphospho N-acetyl-glucosamine  (cytoplasm)
   Genes: HMPREF1075_RS06090 or HMPREF1075_RS03375 or HMPREF1075_RS20560 or HMPREF1075_RS10230
   MetaNetX MNXR81467

40. phospho-N-acetylmuramoyl-pentapeptide-transferase (gamma-glutamate), EC 2.7.8.13
   UDP-N-acetylmuramoyl-L-alanyl-gamma-D-glutamyl-L-lysyl-D-alanyl-D-alanine + Undecaprenyl phosphate -> Undecaprenyl-diphospho-N-acetylmuramoyl-L-alanyl-gamma-D-glutamyl-L-lysyl-D-alanyl-D-alanine + UMP  (cytoplasm)
   Genes: mraY or HMPREF1075_RS19240
   MetaNetX MNXR55822

41. UDP-N-acetylglucosamine-N-acetylmuramyl-(pentapeptide)pyrophosphoryl-undecaprenol N-acetylglucosamine transferase, EC 2.4.1.227
   Undecaprenyl-diphospho-N-acetylmuramoyl-L-alanyl-gamma-D-glutamyl-L-lysyl-D-alanyl-D-alanine + UDP-N-acetyl-alpha-D-glucosamine(2-) -> H+ + Undecaprenyl-diphospho-N-acetylmuramoyl-(N-acetylglucosamine)-L-alanyl-gamma-D-glutamyl-L-lysyl-D-alanyl-D-alanine + UDP  (cytoplasm)
   Genes: HMPREF1075_RS19255 or WP_005861373.1
   MetaNetX MNXR55984

42. glutamine synthetase (uaaGgla), EC 6.3.1.2
   ATP + Ammonium + Undecaprenyl-diphospho-N-acetylmuramoyl-(N-acetylglucosamine)-L-alanyl-gamma-D-glutamyl-L-lysyl-D-alanyl-D-alanine -> ADP + H+ + phosphate + Undecaprenyl-diphospho-N-acetylmuramoyl-(N-acetylglucosamine)-L-alanyl-D-isoglutaminyl-L-lysyl-D-alanyl-D-alanine  (cytoplasm)
   Genes: HMPREF1075_RS11760
   MetaNetX MNXR83020

43. Undecaprenyl diphosphate synthase, EC 2.5.1.31
   Farnesyl diphosphate + 8 Isopentenyl diphosphate -> 8 Diphosphate + Undecaprenyl diphosphate  (cytoplasm)
   Genes: HMPREF1075_RS13265 or HMPREF1075_RS16940
   MetaNetX MNXR55990

44. URFGTT, EC 2.1.1.-
   2-Octaprenyl-6-methoxy-1,4-benzoquinone + S-Adenosyl-L-methionine -> 2-Octaprenyl-3-methyl-6-methoxy-1,4-benzoquinone + S-Adenosyl-L-homocysteine + H+  (cytoplasm)
   Genes: 999416.3.430_13.peg
   MetaNetX MNXR56039

Genes: HMPREF1075_RS06090, HMPREF1075_RS03375, HMPREF1075_RS20560, HMPREF1075_RS10230, WP_022192887.1, HMPREF1075_RS19840, HMPREF1075_RS19240, mraY, HMPREF1075_RS13145, WP_005858936.1, HMPREF1075_RS14960, HMPREF1075_RS07865, 999416.3.1389_5_4.peg, HMPREF1075_RS11760, HMPREF1075_RS07935, HMPREF1075_RS08570, 999416.3.2280_3.peg, HMPREF1075_RS17680, HMPREF1075_RS03455, HMPREF1075_RS04935, HMPREF1075_RS06450, WP_005856288.1, WP_005854973.1, HMPREF1075_RS06155, HMPREF1075_RS03005, HMPREF1075_RS12595, HMPREF1075_RS08720, HMPREF1075_RS10115, HMPREF1075_RS20625, HMPREF1075_RS06485, HMPREF1075_RS19235, HMPREF1075_RS19255, WP_005861373.1, WP_011966869.1, HMPREF1075_RS19245, FQN59_RS05130, HMPREF1075_RS19260, WP_005854764.1, WP_005856839.1, HMPREF1075_RS12620, HMPREF1075_RS07480, WP_005853909.1, HMPREF1075_RS00205, HMPREF1075_RS13265, HMPREF1075_RS16940, 999416.3.430_13.peg